KBase model GCF_000014765.1: D-Alanine metabolism
Organism: Nitrosomonas eutropha C91
3 reactions and 2 genes.
The model file names no subsystems; reactions are grouped by the subsystem or pathway that their identifiers have in BiGG, VMH, KEGG or MetaCyc, so a group may be only a fragment of its pathway.

reaction | equation | compartment | EC | gene rule | PMID
alanine racemase | L-Alanine <-> D-Alanine | cytosol | 5.1.1.1 | NEUT_RS07755 | -
D-Alanine:2-oxoglutarate aminotransferase | 2-Oxoglutarate + D-Alanine <-> Pyruvate + D-Glutamate | cytosol | 2.6.1.21 | NEUT_RS03865 | -
D-AlanineD-Alanine ligase (ADP-forming) | ATP + 2 D-Alanine -> ADP + Phosphate + H+ + Ala-Ala | cytosol | 6.3.2.4 | - | -